Arginine and proline metabolism in Firmicutes bacterium CAG:24 / [Clostridium] sp. 2789STDY5834869 & 2789STDY5834922 (metagenomic species pangenome msp_0125)
Subsystem of Gut microbiome atlas model msp_0125, a genome-scale metabolic model of Firmicutes bacterium CAG:24 / [Clostridium] sp. 2789STDY5834869 & 2789STDY5834922 (metagenomic species pangenome msp_0125). It holds 25 reactions.
The model file names no subsystems; reactions are grouped by the subsystem or pathway that their identifiers have in BiGG, VMH, KEGG or MetaCyc, so a group may be only a fragment of its pathway.

1. L-Arginine carboxy-lyase, EC 4.1.1.19
   L-Arginine + H+ => CO2 + Agmatine  (cytosol)

2. Agmatine iminohydrolase, EC 3.5.3.12
   H2O + Agmatine => NH3 + N-Carbamoylputrescine  (cytosol)

3. N2-Acetyl-L-ornithine amidohydrolase, EC 3.5.1.14, 3.5.1.16
   H2O + N-Acetylornithine => Acetate + Ornithine  (cytosol)

4. L-Ornithine carboxy-lyase, EC 4.1.1.17
   Ornithine + H+ => CO2 + Putrescine  (cytosol)

5. Acetyl-CoA:alkane-alpha,omega-diamine N-acetyltransferase, EC 2.3.1.57
   Acetyl-CoA + Putrescine => CoA + H+ + N-Acetylputrescine  (cytosol)

6. Carbamoyl-phosphate:L-ornithine carbamoyltransferase, EC 2.1.3.3
   Ornithine + Carbamoylphosphate => Phosphate + 2 H+ + Citrulline  (cytosol)

7. L-Arginine,NADPH:oxygen oxidoreductase (nitric-oxide-forming), EC 1.14.13.39
   3 NADPH + 4 O2 + 2 L-Arginine + 3 H+ <=> 4 H2O + 3 NADP + 2 Citrulline + 2 NO  (cytosol)

8. N2-Acetyl-L-ornithine:L-glutamate N-acetyltransferase, EC 2.3.1.35
   L-Glutamate + N-Acetylornithine <=> Ornithine + N-Acetyl-L-glutamate  (cytosol)

9. ATP:N-acetyl-L-glutamate 5-phosphotransferase, EC 2.7.2.8
   ATP + H+ + N-Acetyl-L-glutamate <=> ADP + n-acetylglutamyl-phosphate  (cytosol)

10. N-Acetyl-L-glutamate-5-semialdehyde:NADP+ 5-oxidoreductase, EC 1.2.1.38
   NADP + Phosphate + 2-Acetamido-5-oxopentanoate <=> NADPH + n-acetylglutamyl-phosphate  (cytosol)

11. L-Proline:NAD+ 5-oxidoreductase, EC 1.5.1.2
   NAD + L-Proline <=> NADH + H+ + 1-Pyrroline-5-carboxylate  (cytosol)

12. L-Proline:NADP+ 5-oxidoreductase, EC 1.5.1.2
   NADP + L-Proline <=> NADPH + H+ + 1-Pyrroline-5-carboxylate  (cytosol)

13. Creatinine amidohydrolase, EC 3.5.2.10
   H2O + Creatinine => Creatine  (cytosol)

14. 4-Aminobutyraldehyde:NAD+ oxidoreductase, EC 1.2.1.3
   H2O + NADP + 4-Aminobutanal => NADPH + 2 H+ + GABA  (cytosol)

15. N2-Acetyl-L-ornithine:2-oxoglutarate aminotransferase, EC 2.6.1.11
   2-Oxoglutarate + N-Acetylornithine <=> L-Glutamate + 2-Acetamido-5-oxopentanoate  (cytosol)

16. ATP:L-glutamate 5-phosphotransferase, EC 2.7.2.11
   ATP + L-Glutamate + H+ <=> ADP + L-Glutamyl 5-phosphate  (cytosol)

17. L-Glutamate-5-semialdehyde:NADP+ 5-oxidoreductase (phosphorylationg), EC 1.2.1.41
   NADP + Phosphate + L-Glutamate5-semialdehyde <=> NADPH + L-Glutamyl 5-phosphate  (cytosol)

18. Acetyl-CoA:L-glutamate N-acetyltransferase, EC 2.3.1.1
   Acetyl-CoA + L-Glutamate => CoA + H+ + N-Acetyl-L-glutamate  (cytosol)

19. 4-aminobutanal:NAD+ 1-oxidoreductase, EC 1.2.1.19, 1.2.1.3
   H2O + NAD + 4-Aminobutanal => NADH + 2 H+ + GABA  (cytosol)

20. D-Proline:oxygen oxidoreductase (deaminating), EC 1.4.3.3
   O2 + D-Proline => H2O2 + 1-Pyrroline-2-carboxylate  (cytosol)

21. trans-4-Hydroxy-L-proline:NAD+ 5-oxidoreductase, EC 1.5.1.2, 1.5.1.12
   NAD + trans-4-Hydroxy-L-proline <=> NADH + H+ + 3-Hydroxy-L-1-pyrroline-5-carboxylate  (cytosol)

22. trans-4-Hydroxy-L-proline:NADP+ 5-oxidoreductase, EC 1.5.1.2, 1.5.1.12
   NADP + trans-4-Hydroxy-L-proline <=> NADPH + H+ + 3-Hydroxy-L-1-pyrroline-5-carboxylate  (cytosol)

23. cis-4-Hydroxy-D-proline:oxygen oxidoreductase (deaminating), EC 1.4.3.3
   O2 + cis-4-Hydroxy-D-proline => H2O2 + 1-Pyrroline-4-hydroxy-2-carboxylate  (cytosol)

24. N4-Acetylaminobutanal:NAD+ oxidoreductase, EC 1.2.1.3
   H2O + NAD + N4-Acetylaminobutanal => NADH + 2 H+ + 4-Acetamidobutanoate  (cytosol)

25. L-arginine:pyruvate aminotransferase, EC 2.6.1.84
   Pyruvate + L-Arginine <=> L-Alanine + 2-Oxo-5-guanidinopentanoate  (cytosol)